AGORA 1.03 Campylobacter concisus 13826: genome-scale metabolic model of Campylobacter concisus 13826
AGORA reconstructs the metabolism of human gut microbes semi-automatically (Magnusdottir et al. 2017, PMID 27893703).

The model has 1036 reactions, 931 metabolites and 498 genes. Metabolites by compartment: cytosol 813, extracellular space 118.

Subsystems (reactions, genes):
- Glycerophospholipid metabolism: 170, 13
- Exchange/demand reaction: 128, 95
- Fatty acid synthesis: 119, 8
- Transport, extracellular: 117, 36
- Nucleotide interconversion: 54, 17
- Lipopolysaccharide biosynthesis: 30, 16
- Folate metabolism: 22, 11
- Valine, leucine, and isoleucine metabolism: 21, 10
- Cell wall biosynthesis: 21, 16
- Citric acid cycle: 20, 20
- Peptide metabolism: 18, 9
- Terpenoid backbone biosynthesis: 15, 9
- Methionine and cysteine metabolism: 14, 8
- Glycolysis/gluconeogenesis: 13, 11
- Glycine, serine, alanine, and threonine metabolism: 12, 13
- Histidine metabolism: 12, 12
- NAD metabolism: 12, 7
- Purine synthesis: 11, 11
- Ubiquinone and other terpenoid-quinone biosynthesis: 11, 1
- Pyrimidine synthesis: 11, 13
- Phenylalanine metabolism: 11, 10
- Lysine metabolism: 10, 7
- Arginine and proline metabolism: 10, 8
- CoA synthesis: 10, 8
- Vitamin B2 metabolism: 10, 7
- Alanine and aspartate metabolism: 9, 14
- Tryptophan metabolism: 9, 7
- Purine catabolism: 8, 3
- Pyruvate metabolism: 8, 9
- Aminosugar metabolism: 8, 9
- Reactions with no subsystem: 8, 36
- Pentose phosphate pathway: 8, 6
- Heme synthesis: 7, 6
- Vitamin B6 metabolism: 6, 5
- Vitamin B12 metabolism: 6, 2
- Sulfur metabolism: 5, 2
- Glutamate metabolism: 4, 4
- Oxidative phosphorylation: 4, 5
- Cholesterol metabolism: 4, 3
- Tyrosine metabolism: 4, 2
- Nitrogen metabolism: 4, 2
- Pyrimidine catabolism: 4, 1
- Thiamine metabolism: 4, 11
- Pentose and glucuronate interconversions: 3, 3
- Propanoate metabolism: 3, 4
- Nucleotide salvage pathway: 3, 3
- Biotin metabolism: 3, 4
- Tetrahydrobiopterin metabolism: 3, 2
- Glyoxylate and dicarboxylate metabolism: 3, 7
- Unassigned: 3, 2
- Fatty acid oxidation: 2, 3
- Glutathione metabolism: 2, 9
- Fructose and mannose metabolism: 2, 3
- Nucleotide sugar metabolism: 2, 1
- Urea cycle: 2, 1
- Galactose metabolism: 2, 4
- tRNA Charging: 2, 2
- Others: 2, 2
- ROS detoxification: 2, 3
- Benzoate degradation: 1, 2
- beta-Alanine metabolism: 1, 1
- Aminobenzoate degradation: 1, 2
- Miscellaneous: 1, 1
- Selenoamino acid metabolism: 1, 2

Biomass reaction biomass345: 0.0030965 10-Formyltetrahydrofolate + 0.0030965 2-Demethylmenaquinone 8 + 0.0030965 5-Methyltetrahydrofolate + 0.0030965 acyl carrier protein + 0.025011 Peptidoglycan polymer (n subunits) + 0.0030965 Adenosylcobalamin + 0.42793 L-alanine + 0.0030965 S-Adenosyl-L-methionine + 0.2467 L-argininium(1+) + 0.20083 L-asparagine + 0.20083 L-aspartate(1-) + 40.1102 ATP + 0.0030965 calcium(2+) + 0.0030965 Chloride + 0.010648 cardiolipin (tetraoctadecanoyl, n-C18:0) + 0.010648 cardiolipin (14-methyl-hexadecanoyl, anteiso-C17) + 0.010648 cardiolipin (15-methyl-hexadecanoyl, iso-C17) + 0.0030965 Coenzyme A + 0.0030965 Co2+ + 0.025011 core oligosaccharide lipid A + 0.084104 CTP + 0.0030965 Cu2+ + 0.076146 L-cysteine + 0.016021 dATP + 0.016021 dCTP + 0.016021 dGTP + DNA replication + 0.016021 dTTP + 0.0030965 Flavin adenine dinucleotide oxidized + 0.0030965 Fe2+ + 0.0030965 Fe3+ + 0.21909 L-glutamine + 0.21909 L-glutamate(1-) + 0.50987 Glycine + 0.0030965 Reduced glutathione + 0.13541 GTP + 35.5403 Water + 0.079264 L-histidine + 0.2418 L-isoleucine + 0.0030965 potassium + 0.37539 L-leucine + 0.28544 L-lysinium(1+) + 0.1278 L-methionine + 0.0030965 magnesium + 0.0030965 Mn2+ + 0.0030965 Menaquinone 8 + 0.0030965 Nicotinamide adenine dinucleotide + 0.0030965 Nicotinamide adenine dinucleotide phosphate + 0.010648 phosphatidylethanolamine (dioctadecanoyl, n-C18:0) + 0.010648 Phosphatidylethanolamine (14-methyl-hexadecanoyl, anteiso-C17) + 0.010648 Phosphatidylethanolamine (15-methyl-hexadecanoyl, iso-C17) + 0.010648 Phosphatidylglycerol (dioctadecanoyl, n-C18:0) + 0.010648 Phosphatidylglycerol (14-methyl-hexadecanoyl, anteiso-C17) + 0.010648 Phosphatidylglycerol (15-methyl-hexadecanoyl, iso-C17) + 0.15452 L-phenylalanine + 0.0030965 Protoheme + 0.18435 L-proline + Protein biosynthesis + 0.0030965 Putrescine + 0.0030965 Pyridoxal 5-phosphate + 0.0030965 Ubiquinone-8 + 0.0030965 Riboflavin + RNA transcription + 0.17946 L-serine + 0.0030965 Siroheme + 0.0030965 sulfate + 0.0030965 Spermidine + 0.0030965 5,6,7,8-Tetrahydrofolate + 0.0030965 Thiamine diphosphate + 0.21107 L-threonine + 0.047202 L-tryptophan + 0.12068 L-tyrosine + 0.025011 Undecaprenyl diphosphate + 0.090832 UTP + 0.35223 L-valine + 0.0030965 Zinc => 0.025011 Peptidoglycan polymer (n-1 subunits) + 40 ADP + 0.0030965 apoprotein + Produced biomass + 0.0030965 Cobinamide + 0.0030965 5,6-Dimethylbenzimidazole + 40 proton + 39.9969 hydrogenphosphate + 0.4846 Diphosphate